GCF_009876345.1 (pascalaldo/bigg_models_data): Glycine, serine and threonine metabolism
Organism: an organism or community that the file does not name
3 reactions and 2 genes.
The model file names no subsystems; reactions are grouped by the subsystem or pathway that their identifiers have in BiGG, VMH, KEGG or MetaCyc, so a group may be only a fragment of its pathway.

1. SERDA
   L-Serine → 2-aminoprop-2-enoate + H2O + H+  (cytosol)
   Genes: CLOINNGCF_009876345_00865

2. APDH
   2-aminoprop-2-enoate + H2O + H+ → Ammonium + Pyruvate  (cytosol)

3. Serine racemase (SERR), EC 5.1.1.10, 5.1.1.18
   L-Serine ⇌ D-Serine  (cytosol)
   Genes: CLOINNGCF_009876345_07055